One subsystem of phaeogem Phytophthora infestans, a genome-scale metabolic model of Phytophthora infestans: 5 reactions and 3 genes.

1. 3-Dehydroquinate hydro-lyase
   3-dehydroquinate ⇌ H2O + 3-dehydroshikimate  (cytosol)
   Genes: PITG_17925T0

2. Shikimate:NADP+ 5-oxidoreductase
   H+ + 3-dehydroshikimate + NADPH → shikimate + NADP+  (cytosol)
   Genes: PITG_17925T0

3. ATP:shikimate 3-phosphotransferase
   shikimate + ATP → H+ + shikimate 3-phosphate + ADP  (cytosol)
   Genes: PITG_17925T0

4. Phosphoenolpyruvate:3-phosphoshikimate
   shikimate 3-phosphate + phosphoenolpyruvate ⇌ phosphate + 5-enolpyruvoyl-shikimate 3-phosphate  (cytosol)
   Genes: PITG_17925T0

5. 5-O-(1-Carboxyvinyl)-3-phosphoshikimate phosphate-lyase
   5-enolpyruvoyl-shikimate 3-phosphate → chorismate + phosphate  (cytosol)
   Genes: (PITG_06916T0) or (PITG_01769T0)

Subsystem: chorismate biosynthesis from 3-dehydroquinate